1009464.3 (emmamglass/bacterialvaginosis_interactions): Drug metabolism - other enzymes
Organism: Gardnerella vaginalis HMP9231
6 reactions and 5 genes.
The model file names no subsystems; reactions are grouped by the subsystem or pathway that their identifiers have in BiGG, VMH, KEGG or MetaCyc, so a group may be only a fragment of its pathway.
The model names genes by KEGG entries, such as gvg:HMPREF0421_20441. These are probably homologs, not this organism's own genes.

- PRPP + 6-Methylmercaptopurine <=> 6-Methylthioinosine-5'-monophosphate + PPi + H+ in the cytosol. 6-Methylthiopurine 5'-Monophosphate Ribonucleotide:Diphosphate Phospho-D-Ribosyltransferase (EC 2.4.2.8), encoded by gvg:HMPREF0421_20441.
- Mercaptopurine + PRPP <=> 6-Thioinosine 5'-monophosphate + PPi + H+ in the cytosol. 6-Thioinosine 5'-Monophosphate:Diphosphate Phospho-D-Ribosyltransferase (EC 2.4.2.8), encoded by gvg:HMPREF0421_20441.
- H2O + NAD + 6-Thioinosine 5'-monophosphate <=> 6-Thioxanthine 5'-monophosphate + NADH + H+ in the cytosol. 6-thioinosine 5'-monophosphate:NAD+ oxidoreductase (EC 1.1.1.205), encoded by gvh:HMPREF9231_0768 or gvg:HMPREF0421_20943.
- H2O + ATP + L-Glutamine + 6-Thioxanthine 5'-monophosphate <=> 6-Thioguanosine monophosphate + PPi + AMP + L-Glutamate + 3 H+ in the cytosol. 6-Thioxanthine 5'-Monophosphate:L-Glutamine Amido-Ligase (Amp-Forming) (EC 6.3.5.2), encoded by gvh:HMPREF9231_0973.
- Thioguanine + PRPP <=> 6-Thioguanosine monophosphate + PPi + H+ in the cytosol. 6-Thioguanosine Monophosphate:Diphosphate Phospho-D-Ribosyltransferase (EC 2.4.2.8), encoded by gvg:HMPREF0421_20441.
- 5-FU + Ribose 1-phosphate => 5-Fluorouridine + Phosphate in the cytosol. 5-fluorouridine:phosphate alpha-D-ribosyltransferase (EC 2.4.2.3), encoded by psyt:DSAG12_03462.

Genes: gvg:HMPREF0421_20441, gvh:HMPREF9231_0768, gvg:HMPREF0421_20943, psyt:DSAG12_03462, gvh:HMPREF9231_0973